Pyrimidine synthesis in Lachnoclostridium nov ERR1204062
Subsystem of AGORA2 Lachnoclostridium nov ERR1204062, a genome-scale metabolic model of Lachnoclostridium nov ERR1204062, version 2.01. It holds 24 reactions and 20 genes.
Reactions are grouped by the subsystem they have in other AGORA2 strains.

1. Carbamoyl-Phosphate Synthase (Glutamine-Hydrolysing), EC 6.3.5.5
   2 ATP + L-glutamine + H2O + Bicarbonate → 2 ADP + Carbamoyl phosphate + L-glutamate + 2 H+ + phosphate  (cytoplasm)
   Genes: (ERR1204062.contigs.RAST.CDS.254 or ERR1204062.contigs.RAST.CDS.2852) and ERR1204062.contigs.RAST.CDS.2853

2. aspartate carbamoyltransferase, EC 2.1.3.2
   L-aspartate + Carbamoyl phosphate → N-Carbamoyl-L-aspartate + H+ + phosphate  (cytoplasm)
   Genes: ERR1204062.contigs.RAST.CDS.1672 or ERR1204062.contigs.RAST.CDS.1671

3. Dihydroorotase, EC 3.5.2.3
   (S)-dihydroorotate + H2O ⇌ N-Carbamoyl-L-aspartate + H+  (cytoplasm)
   Genes: ERR1204062.contigs.RAST.CDS.1067

4. CTP Synthase (Glutamine), EC 6.3.4.2
   ATP + L-glutamine + H2O + UTP → ADP + CTP + L-glutamate + 2 H+ + phosphate  (cytoplasm)
   Genes: ERR1204062.contigs.RAST.CDS.1214

5. dihydoorotic acid dehydrogenase (quinone8), EC 1.3.5.2
   (S)-dihydroorotate + Ubiquinone-8 → Orotate + Ubiquinol-8  (cytoplasm)
   Genes: ERR1204062.contigs.RAST.CDS.3340 and ERR1204062.contigs.RAST.CDS.3341

6. Orotidine-5-phosphate pyrophosphate phosphoribosyltransferase, EC 2.4.2.10
   Orotate + 5-Phospho-alpha-D-ribose 1-diphosphate → Orotidine 5-phosphate + Diphosphate  (cytoplasm)
   Genes: ERR1204062.contigs.RAST.CDS.3342

7. Orotidine-5-Phosphate Decarboxylase, EC 4.1.1.23
   H+ + Orotidine 5-phosphate → CO2 + UMP  (cytoplasm)
   Genes: ERR1204062.contigs.RAST.CDS.3339

8. dihydroorotic acid (menaquinone-8), EC 1.3.5.2
   (S)-dihydroorotate + Menaquinone 8 → Menaquinol 8 + Orotate  (cytoplasm)
   Genes: ERR1204062.contigs.RAST.CDS.3340 and ERR1204062.contigs.RAST.CDS.3341

9. thymidine kinase GTPThymidine, EC 2.7.1.21
   GTP + Thymidine → dTMP + GDP + H+  (cytoplasm)

10. Uridine Kinase (ATP:Uridine), EC 2.7.1.213, 2.7.1.48
   ATP + Uridine → ADP + H+ + UMP  (cytoplasm)
   Genes: ERR1204062.contigs.RAST.CDS.844 or ERR1204062.contigs.RAST.CDS.1668

11. cytidine kinase (dCTP:Cytidine), EC 2.7.1.48
   Cytidine + dCTP → CMP + dCDP + H+  (cytoplasm)
   Genes: ERR1204062.contigs.RAST.CDS.844

12. cytidine kinase (dUTP:Cytidine), EC 2.7.1.48
   Cytidine + dUTP → CMP + dUDP + H+  (cytoplasm)
   Genes: ERR1204062.contigs.RAST.CDS.844

13. cytidine kinase (dATP:Cytidine), EC 2.7.1.48
   Cytidine + dATP → CMP + dADP + H+  (cytoplasm)
   Genes: ERR1204062.contigs.RAST.CDS.844

14. cytidine kinase (dGTP:Cytidine), EC 2.7.1.48
   Cytidine + dGTP → CMP + dGDP + H+  (cytoplasm)
   Genes: ERR1204062.contigs.RAST.CDS.844

15. cytidine kinase (dTTP:Cytidine), EC 2.7.1.48
   Cytidine + dTTP → CMP + dTDP + H+  (cytoplasm)
   Genes: ERR1204062.contigs.RAST.CDS.844

16. uridine kinase (GTP:Uridine), EC 2.7.1.48
   GTP + Uridine → GDP + H+ + UMP  (cytoplasm)
   Genes: ERR1204062.contigs.RAST.CDS.844 or ERR1204062.contigs.RAST.CDS.1668

17. uridine kinase (ITP:Uridine), EC 2.7.1.48
   ITP(3-) + Uridine → H+ + IDP(3-) + UMP  (cytoplasm)
   Genes: ERR1204062.contigs.RAST.CDS.844 or ERR1204062.contigs.RAST.CDS.1668

18. uridine kinase (UTP:Uridine), EC 2.7.1.48
   Uridine + UTP → H+ + UDP + UMP  (cytoplasm)
   Genes: ERR1204062.contigs.RAST.CDS.844

19. uridine kinase (dCTP:Uridine), EC 2.7.1.48
   dCTP + Uridine → dCDP + H+ + UMP  (cytoplasm)
   Genes: ERR1204062.contigs.RAST.CDS.844

20. uridine kinase (dUTP:Uridine), EC 2.7.1.48
   dUTP + Uridine → dUDP + H+ + UMP  (cytoplasm)
   Genes: ERR1204062.contigs.RAST.CDS.844

21. uridine kinase (dATP:Uridine), EC 2.7.1.48
   dATP + Uridine → dADP + H+ + UMP  (cytoplasm)
   Genes: ERR1204062.contigs.RAST.CDS.844

22. uridine kinase (dGTP:Uridine), EC 2.7.1.48
   dGTP + Uridine → dGDP + H+ + UMP  (cytoplasm)
   Genes: ERR1204062.contigs.RAST.CDS.844

23. uridine kinase (dTTP:Uridine), EC 2.7.1.48
   dTTP + Uridine → dTDP + H+ + UMP  (cytoplasm)
   Genes: ERR1204062.contigs.RAST.CDS.844

24. yUMP synthetase, EC 4.2.1.70
   alpha-D-Ribose 5-phosphate + uracil ⇌ H2O + Pseudouridine 5-phosphate  (cytoplasm)
   Genes: (ERR1204062.contigs.RAST.CDS.1188 and (ERR1204062.contigs.RAST.CDS.1816 or ERR1204062.contigs.RAST.CDS.1866)) or unknown genes and ERR1204062.contigs.RAST.CDS.2770 and (ERR1204062.contigs.RAST.CDS.973 or ERR1204062.contigs.RAST.CDS.1424) and ERR1204062.contigs.RAST.CDS.2765 and unknown gene)

Genes: ERR1204062.contigs.RAST.CDS.1672, ERR1204062.contigs.RAST.CDS.1671, ERR1204062.contigs.RAST.CDS.254, ERR1204062.contigs.RAST.CDS.2852, ERR1204062.contigs.RAST.CDS.2853, ERR1204062.contigs.RAST.CDS.1214, ERR1204062.contigs.RAST.CDS.3340, ERR1204062.contigs.RAST.CDS.3341, ERR1204062.contigs.RAST.CDS.1067, ERR1204062.contigs.RAST.CDS.3339, ERR1204062.contigs.RAST.CDS.3342, ERR1204062.contigs.RAST.CDS.844, ERR1204062.contigs.RAST.CDS.1668, ERR1204062.contigs.RAST.CDS.1188, ERR1204062.contigs.RAST.CDS.1816, ERR1204062.contigs.RAST.CDS.1866, ERR1204062.contigs.RAST.CDS.2770, ERR1204062.contigs.RAST.CDS.973, ERR1204062.contigs.RAST.CDS.1424, ERR1204062.contigs.RAST.CDS.2765